One subsystem of 1316411.3 (emmamglass/PATHGENN), a genome-scale metabolic model of Streptococcus sp. HSISS2: 12 reactions and 18 genes.
The model file names no subsystems; reactions are grouped by the subsystem or pathway that their identifiers have in BiGG, VMH, KEGG or MetaCyc, so a group may be only a fragment of its pathway.
Gene identifiers with a prefix, such as sdz:Asd1617_00381, appear to be sequence matches in KEGG and can belong to other species.

- Pantoate + NADP ⇌ 2-Dehydropantoate + NADPH + H+ in the cytosol. (R)-Pantoate:NADP+ 2-oxidoreductase (EC 1.1.1.169), encoded by sdz:Asd1617_00381.
- 2 Pyruvate + H+ → ALCTT + CO2 in the cytosol. Acetolactate Synthase (EC 2.2.1.6), encoded by strs:SSAL8618_05735 or ssah:HSISS4_01774 or stf:Ssal_01037 or stj:SALIVA_1941.
- NADPH + H+ + ALCTT ⇌ NADP + 2,3-Dihydroxy-isovalerate in the cytosol. 2,3-Dihydroxy-3-Methylbutanoate:Nadp+ Oxidoreductase (Isomerizing) (EC 1.1.1.86), encoded by smu:SMU_233.
- 2,3-Dihydroxy-isovalerate → H2O + 3-Methyl-2-oxobutanoate in the cytosol. 2,3-Dihydroxy-3-methylbutanoate hydro-lyase (EC 4.2.1.9), encoded by ste:STER_1566 or ssr:SALIVB_2012 or ssr:SALIVB_1710.
- Pantetheine + ATP ⇌ Phosphopantetheine + ADP + H+ in the cytosol. ATP:pantothenate 4'-phosphotransferase (EC 2.7.1.33, 2.7.1.34), encoded by stc:str0799 or seqi:A6J79_08835.
- ATP + Phosphopantetheine → Dephospho-CoA + PPi in the cytosol. Pantetheine-Phosphate Adenylyltransferase (EC 2.7.7.3), encoded by stc:str1648.
- ATP + Dephospho-CoA → ADP + CoA + H+ in the cytosol. Dephospho-Coa Kinase (EC 2.7.1.24), encoded by stl:stu0621.
- PAN + ATP ⇌ ADP + H+ + 4-phosphopantothenate in the cytosol. ATP:pantothenate 4'-phosphotransferase (EC 2.7.1.33), encoded by stc:str0799 or seqi:A6J79_08835.
- 4-phosphopantothenate + CTP + L-Cysteine → PPi + CMP + 2 H+ + (R)-4'-Phosphopantothenoyl-L-cysteine in the cytosol. (R)-4'-Phosphopantothenate:L-Cysteine Ligase (EC 6.3.2.5), encoded by seqi:A6J79_08860 or strs:SSAL8618_06100.
- (R)-4'-Phosphopantothenoyl-L-cysteine + H+ → Phosphopantetheine + CO2 in the cytosol. N-[(R)-4'-Phosphopantothenoyl]-L-cysteine carboxy-lyase (EC 4.1.1.36), encoded by ssr:SALIVB_0857 or stj:SALIVA_1243.
- N-Pantothenoylcysteine + ATP ⇌ ADP + H+ + (R)-4'-Phosphopantothenoyl-L-cysteine in the cytosol. ATP:pantothenate 4'-phosphotransferase (EC 2.7.1.33), encoded by stc:str0799 or seqi:A6J79_08835.
- apo-ACP + CoA ⇌ Adenosine 3-5-bisphosphate + ACP in the cytosol. CoA:apo-[acyl-carrier-protein] pantetheinephosphotransferase (EC 2.7.8.-, 2.7.8.7), encoded by stf:Ssal_00296.

Subsystem: Pantothenate and CoA biosynthesis